One subsystem of AGORA 1.03 Listeria monocytogenes 4a L99, a genome-scale metabolic model of Listeria monocytogenes 4a L99: 33 reactions and 18 genes.

- (R)-2,3-Dihydroxy-3-methylpentanoate + NADP+ ⇌ (R)-3-Hydroxy-3-methyl-2-oxopentanoate + H+ + NADPH in the cytosol. (R)-2,3-Dihydroxy-3-methylpentanoate:NADP+ oxidoreductase, encoded by 565047.3.peg.2063.
- (S)-2-Aceto-2-hydroxybutanoate ⇌ (R)-3-Hydroxy-3-methyl-2-oxopentanoate in the cytosol. (S)-2-Aceto-2-hydroxybutanoate isomerase, encoded by 565047.3.peg.2063.
- 2-methylbutanoyl-CoA(4-) + dihydrolipoamide ⇌ S-(2-Methylbutanoyl)-dihydrolipoamide + CoA in the cytosol. (S)-2-methylbutanoyl-CoA:enzyme N6-(dihydrolipoyl)lysine S-(2-methylbutanoyl)transferase, encoded by 565047.3.peg.1450.
- dihydrolipoamide + Isovaleryl-CoA ⇌ S-(2-Methylbutanoyl)-dihydrolipoamide + CoA in the cytosol. 3-methylbutanoyl-CoA:enzyme N6-(dihydrolipoyl)lysine, encoded by 565047.3.peg.1450.
- 2-Methyl-1-hydroxybutyl-TPP + lipoamide ⇌ S-(2-Methylbutanoyl)-dihydrolipoamide + Thiamine diphosphate in the cytosol. LPAMMBT2, encoded by 565047.3.peg.1448 and 565047.3.peg.1449.
- 3-methyl-2-oxobutanoate + H+ + Thiamine diphosphate → 2-Methyl-1-hydroxypropyl-TPP + CO2 in the cytosol. Branched-chain alpha-keto acid dehydrogenase, E1 component, beta subunit (EC 1.2.4.4), encoded by 565047.3.peg.1448 and 565047.3.peg.1449.
- 2-Methyl-1-hydroxypropyl-TPP + lipoamide ⇌ S-(2-Methylpropanoyl)-dihydrolipoamide + Thiamine diphosphate in the cytosol. LPAMMPT, encoded by 565047.3.peg.1448 and 565047.3.peg.1449.
- dihydrolipoamide + isobutyryl-CoA(4-) ⇌ S-(2-Methylpropanoyl)-dihydrolipoamide + CoA in the cytosol. 2-methylpropanoyl-coa[c]:enzyme N6-(dihydrolipoyl)lysine, encoded by 565047.3.peg.1450.
- 3-methyl-2-oxopentanoate + H+ + Thiamine diphosphate → 2-Methyl-1-hydroxybutyl-TPP + CO2 in the cytosol. 3 methyl 2 oxopentanoate decarboxylase, encoded by 565047.3.peg.1448 and 565047.3.peg.1449.
- 4-methyl-2-oxopentanoate + H+ + Thiamine diphosphate → 3-Methyl-1-hydroxybutyl-TPP + CO2 in the cytosol. 4-methyl-2-oxopentanoate decarboxylase, encoded by 565047.3.peg.1448 and 565047.3.peg.1449.
- 3-Methyl-1-hydroxybutyl-TPP + lipoamide ⇌ S-(3-Methylbutanoyl)-dihydrolipoamide + Thiamine diphosphate in the cytosol. LPAMMBT, encoded by 565047.3.peg.1448 and 565047.3.peg.1449.
- 2-Oxobutanoate + Hydroxy ethyl Thiamin diphosphate ⇌ (S)-2-Aceto-2-hydroxybutanoate + Thiamine diphosphate in the cytosol. (S)-2-Aceto-2-hydroxybutanoate pyruvate-lyase (carboxylating), encoded by 565047.3.peg.2061 and 565047.3.peg.2062.
- H+ + pyruvate + Thiamine diphosphate → CO2 + Hydroxy ethyl Thiamin diphosphate in the cytosol. pyruvatethiamin diphosphate acetaldehydetransferase, encoded by 565047.3.peg.2083 or (565047.3.peg.2061 and 565047.3.peg.2062) or (565047.3.peg.1074 and 565047.3.peg.1073).
- (S)-2-Acetolactate + Thiamine diphosphate ⇌ Hydroxy ethyl Thiamin diphosphate + pyruvate in the cytosol. 2-Acetolactate pyruvate-lyase (carboxylating) (EC 2.2.1.6), encoded by 565047.3.peg.2083 or (565047.3.peg.2061 and 565047.3.peg.2062).
- S-Acetyldihydrolipoamide + Thiamine diphosphate → Hydroxy ethyl Thiamin diphosphate + lipoamide in the cytosol. Lipoamide synthase, encoded by 565047.3.peg.1074 and 565047.3.peg.1073.
- (R)-2,3-Dihydroxy-3-methylbutanoate → 3-methyl-2-oxobutanoate + H2O in the cytosol. dihydroxy-acid dehydratase (2,3-dihydroxy-3-methylbutanoate) (EC 4.2.1.9), encoded by 565047.3.peg.2060.
- 3-Carboxy-3-hydroxy-4-methylpentanoate + CoA + H+ ⇌ 3-methyl-2-oxobutanoate + Acetyl-CoA + H2O in the cytosol. 3-methyl-2-oxobutanoate synthase, encoded by 565047.3.peg.2064.
- 2-Oxoglutarate + L-valine ⇌ 3-methyl-2-oxobutanoate + L-glutamate(1-) in the cytosol. Valine Transaminase (EC 2.6.1.42, 2.6.1.6), encoded by 565047.3.peg.1005.
- 2-Oxoglutarate + L-isoleucine ⇌ 3-methyl-2-oxopentanoate + L-glutamate(1-) in the cytosol. Isoleucine Transaminase (EC 2.6.1.42), encoded by 565047.3.peg.1005.
- 2-Oxoglutarate + L-leucine ⇌ 4-methyl-2-oxopentanoate + L-glutamate(1-) in the cytosol. Leucine Transaminase (EC 2.6.1.42, 2.6.1.6, 2.6.1.67), encoded by 565047.3.peg.1005.
- (R)-2,3-Dihydroxy-3-methylpentanoate → 3-methyl-2-oxopentanoate + H2O in the cytosol. Dihydroxy-acid dehydratase (2,3-dihydroxy-3-methylpentanoate) (EC 4.2.1.9), encoded by 565047.3.peg.2060.
- 3-Carboxy-2-hydroxy-4-methylpentanoate + NAD+ ⇌ 3-Carboxy-4-methyl-2-oxopentanoate + H+ + NADH in the cytosol. 3-isopropylmalate dehydrogenase (EC 1.1.1.85), encoded by 565047.3.peg.2065.
- 3-Carboxy-2-hydroxy-4-methylpentanoate ⇌ 2-Isopropylmaleate + H2O in the cytosol. 3-isopropylmalate dehydratase (EC 4.2.1.33), encoded by 565047.3.peg.2067 or 565047.3.peg.2066.
- 2-Isopropylmaleate + H2O ⇌ 3-Carboxy-3-hydroxy-4-methylpentanoate in the cytosol. 2-isopropylmalate hydratase (EC 4.2.1.33), encoded by 565047.3.peg.2066 and 565047.3.peg.2067.
- (R)-2,3-Dihydroxy-3-methylbutanoate + NADP+ ⇌ (S)-2-Acetolactate + H+ + NADPH in the cytosol. ketol-acid reductoisomerase (2,3-dihydroxy-3-methylbutanoate) (EC 1.1.1.383, 1.1.1.86), encoded by 565047.3.peg.2063.
- (S)-2-Acetolactate ⇌ 2-Oxo-3-hydroxyisovalerate in the cytosol. (S)-2-Acetolactate isomerase, encoded by 565047.3.peg.2063.
- (R)-2,3-Dihydroxy-3-methylbutanoate + NADP+ ⇌ 2-Oxo-3-hydroxyisovalerate + H+ + NADPH in the cytosol. ketol-acid reductoisomerase (2,3-dihydroxy-3-methylbutanoate), encoded by 565047.3.peg.2063.
- 2 H2O + 3 L-leucine → CO2 + 2 Isocaproate + Isovalerate, 3-Methylbutanoate + 3 Ammonium in the cytosol. Leucine oxidation by gut bacteria, no gene assigned.
- 2-methylacetoacetyl-CoA(4-) + CoA → Acetyl-CoA + Propanoyl-CoA in the cytosol. 2-Methylacetyl-CoA thiolase (EC 2.3.1.16, 2.3.1.9), encoded by 565047.3.peg.1493.
- 2-methyl-3-oxopropanoate + CoA + NAD+ → CO2 + NADH + Propanoyl-CoA in the cytosol. methylmalonate-semialdehyde dehydrogenase (EC 1.2.1.27), encoded by 565047.3.peg.402.
- CoA + NAD+ + Propanal → H+ + NADH + Propanoyl-CoA in the cytosol. methylmalonate-semialdehyde dehydrogenase (propanol) (EC 1.2.1.87), encoded by 565047.3.peg.1162.
- CoA + 3-oxopropanoate + NAD+ → Acetyl-CoA + CO2 + NADH in the cytosol. methylmalonate-semialdehyde dehydrogenase (malonic semialdehyde) (EC 1.2.1, 1.2.1.18, 1.2.1.27), encoded by 565047.3.peg.402.
- 4 H2O + 5 L-valine → CO2 + H+ + 6 Isobutyrate, 2-Methylpropanoate + 5 Ammonium in the cytosol. Valine oxidation by gut bacteria, no gene assigned.

Genes: 565047.3.peg.2063, 565047.3.peg.1450, 565047.3.peg.1448, 565047.3.peg.1449, 565047.3.peg.2064, 565047.3.peg.2061, 565047.3.peg.2062, 565047.3.peg.2083, 565047.3.peg.1074, 565047.3.peg.1073, 565047.3.peg.2060, 565047.3.peg.1005, 565047.3.peg.2065, 565047.3.peg.2067, 565047.3.peg.2066, 565047.3.peg.1493, 565047.3.peg.402, 565047.3.peg.1162

Subsystem: Valine, leucine, and isoleucine metabolism